Organism: Mus musculus
Category: Metabolite Pathway / Metabolic

Description
A triglyceride (TG, triacylglycerol, TAG, or triacylglyceride) is an ester derived from glycerol and three fatty acids. Triglycerides are the main constituents of body fat in humans and other animals, as well as vegetable fat. They are also present in the blood to enable the bidirectional transference of adipose fat and blood glucose from the liver, and are a major component of human skin oils. (Wikipedia) De novo biosynthesis of triglycerides is also known as the phosphatidic acid pathway, and it is mainly associated with the liver and adipose tissue. All membrane-localized enzymes are coloured dark green in the image. First, dihydroxyacetone phosphate (or glycerone phosphate) from glycolysis is used by the cytosolic enzyme glycerol-3-phosphate dehydrogenase [NAD(+)] to synthesize sn-glycerol 3-phosphate. Second, the mitochondrial outer membrane enzyme glycerol-3-phosphate acyltransferase esterifies an acyl-group to the sn-1 position of sn-glycerol 3-phosphate to form 1-acyl-sn-glycerol 3-phosphate (lysophosphatidic acid or LPA). The next three steps are localized to the endoplasmic reticulum membrane. The enzyme 1-acyl-sn-glycerol-3-phosphate acyltransferase converts LPA into phosphatidic acid (1,2-diacyl-sn-glycerol 3-phosphate) by esterifying an acyl-group to the sn-2 position of the glycerol backbone. Next, magnesium-dependent phosphatidate phosphatase catalyzes the conversion of phosphatidic acid into diacylglycerol. Last, the enzyme diacylglycerol O-acyltransferase synthesizes triacylglycerol from diacylglycerol and a fatty acyl-CoA.

Proteins
Glycerol-3-phosphate dehydrogenase [NAD(+)], cytoplasmic (Gpd1, P13707)

Metabolites
Anteisoheneicosanoyl-CoA; Coenzyme A; DG(i-24:0/i-19:0/0:0); Dihydroxyacetone phosphate; Glycerol 3-phosphate; Hydrogen Ion; Isononadecanoyl-CoA; Isotetracosanoyl-CoA; LysoPA(i-24:0/0:0); NAD; NADH; PA(i-24:0/i-19:0); Phosphate; TG(i-24:0/i-19:0/a-21:0); Water

Reactions among these elements
1. Dihydroxyacetone phosphate + NADH => Glycerol 3-phosphate + NAD; catalysed by Glycerol-3-phosphate dehydrogenase [NAD(+)], cytoplasmic (Gpd1)
2. Isotetracosanoyl-CoA + Glycerol 3-phosphate => Coenzyme A + LysoPA(i-24:0/0:0); catalysed by Glycerol-3-phosphate acyltransferase (Gpam)
3. LysoPA(i-24:0/0:0) + Isononadecanoyl-CoA => Coenzyme A + PA(i-24:0/i-19:0); catalysed by 1-Acyl-sn-glycerol-3-phosphate acyltransferase
4. PA(i-24:0/i-19:0) + Water => DG(i-24:0/i-19:0/0:0) + Phosphate; catalysed by Phosphatidate phosphatase
5. DG(i-24:0/i-19:0/0:0) + Anteisoheneicosanoyl-CoA => TG(i-24:0/i-19:0/a-21:0) + Coenzyme A; catalysed by Diacylglycerol O-acyltransferase

References
PMID 3027100, PMID 3755721, PMID 3015943, PMID 1721057, PMID 16682971, PMID 16141072, PMID 9299423, PMID 14656967, PMID 15367102, PMID 11792863, PMID 11138012, PMID 9789033

Pathway: De Novo Triacylglycerol Biosynthesis TG(i-24:0/i-19:0/a-21:0) (SMP0150016)